Carotenoid biosynthesis in Arthrobacter sp. Leaf145
Subsystem of Arthrobacter_sp__Leaf145_SEED_model (roschlec/phdproject), a genome-scale metabolic model of Arthrobacter sp. Leaf145. It holds 5 reactions and 4 genes.
The model file names no subsystems; reactions are grouped by the subsystem or pathway that their identifiers have in BiGG, VMH, KEGG or MetaCyc, so a group may be only a fragment of its pathway.

- 2 Geranylgeranyl diphosphate → PPi + H+ + Prephytoene diphosphate in the cytosol_0. Geranylgeranyl diphosphate geranylgeranyl diphosphate geranylgeranyltransferase (EC 2.5.1.32, 2.5.1.99), encoded by fig|1736274.4.peg.3841.
- Prephytoene diphosphate → PPi + H+ + 15-cis-Phytoene in the cytosol_0. prephytoene diphosphate geranylgeranyl diphosphate geranylgeranyltransferase (EC 2.5.1.32), encoded by fig|1736274.4.peg.3841.
- Prephytoene diphosphate → PPi + H+ + Phytoene in the cytosol_0. prephytoene diphosphate geranylgeranyl diphosphate geranylgeranyltransferase (EC 2.5.1.32), encoded by fig|1736274.4.peg.3841.
- Violaxanthin ⇌ Neoxanthin in the cytosol_0. violaxanthin-neoxanthin isomerase (epoxide-opening) (EC 5.3.99.9), encoded by fig|1736274.4.peg.3179 or fig|1736274.4.peg.1444 or fig|1736274.4.peg.1642.
- 9'-cis-Neoxanthin ⇌ 9-cis-Violaxanthin in the cytosol_0. violaxanthin neoxanthin isomerase epoxide opening (EC 5.3.99.9), encoded by fig|1736274.4.peg.1444 or fig|1736274.4.peg.1642 or fig|1736274.4.peg.3179.

Genes: fig|1736274.4.peg.3841, fig|1736274.4.peg.3179, fig|1736274.4.peg.1444, fig|1736274.4.peg.1642